Cardiolipin Biosynthesis CL(16:0/18:2(9Z,12Z)/18:0/22:5(4Z,7Z,10Z,13Z,16Z)) (SMP0637414)

Organism: Rattus norvegicus
Category: Metabolite Pathway / Metabolic
Propagated by homology from SMP0206540

Summary:
Cardiolipin (CL) is an important component of the inner mitochondrial membrane where it constitutes about 20% of the total lipid composition. It is essential for the optimal function of numerous enzymes that are involved in mitochondrial energy metabolism (Wikipedia). Cardiolipin biosynthesis occurs mainly in the mitochondria, but there also exists an alternative synthesis route for CDP-diacylglycerol that takes place in the endoplasmic reticulum. This second route may supplement this pathway. All membrane-localized enzymes are coloured dark green in the image. First, dihydroxyacetone phosphate (or glycerone phosphate) from glycolysis is used by the cytosolic enzyme glycerol-3-phosphate dehydrogenase [NAD(+)] to synthesize sn-glycerol 3-phosphate. Second, the mitochondrial outer membrane enzyme glycerol-3-phosphate acyltransferase esterifies an acyl-group to the sn-1 position of sn-glycerol 3-phosphate to form 1-acyl-sn-glycerol 3-phosphate (lysophosphatidic acid or LPA). Third, the enzyme 1-acyl-sn-glycerol-3-phosphate acyltransferase converts LPA into phosphatidic acid (PA or 1,2-diacyl-sn-glycerol 3-phosphate) by esterifying an acyl-group to the sn-2 position of the glycerol backbone. PA is then transferred to the inner mitochondrial membrane to continue cardiolipin synthesis. Fourth, magnesium-dependent phosphatidate cytidylyltransferase catalyzes the conversion of PA into CDP-diacylglycerol. Fifth, CDP-diacylglycerol--glycerol-3-phosphate 3-phosphatidyltransferase synthesizes phosphatidylglycerophosphate (PGP). Sixth, phosphatidylglycerophosphatase and protein-tyrosine phosphatase dephosphorylates PGP to form phosphatidylglycerol (PG). Last, cardiolipin synthase catalyzes the synthesis of cardiolipin by transferring a phosphatidyl group from a second CDP-diacylglycerol to PG. It requires a divalent metal cation cofactor.

References:
PMID 15057822, PMID 22673903, PMID 15489334, PMID 15632090